One subsystem of EMBL GEMs Bacteroides ovatus ATCC 8483, a genome-scale metabolic model of Bacteroides ovatus ATCC 8483: 4 reactions and 5 genes.
The model file names no subsystems; reactions are grouped by the subsystem or pathway that their identifiers have in BiGG, VMH, KEGG or MetaCyc, so a group may be only a fragment of its pathway.

1. Malic enzyme (NADP), EC 1.1.1.40
   L-Malate + Nicotinamide adenine dinucleotide phosphate -> CO2 + Nicotinamide adenine dinucleotide phosphate - reduced + Pyruvate  (cytosol)
   Genes: Bovatus_RS09865

2. Inorganic diphosphatase, EC 3.6.1.1
   H2O + Diphosphate -> H+ + 2 Phosphate  (cytosol)
   Genes: Bovatus_RS05905 or mazG or surE

3. Inorganic triphosphatase, EC 3.6.1.25
   H2O + Inorganic triphosphate -> H+ + Phosphate + Diphosphate  (cytosol)
   Genes: Bovatus_RS05905 or surE

4. Phosphoenolpyruvate carboxykinase, EC 4.1.1.49
   ATP + Oxaloacetate -> ADP + CO2 + Phosphoenolpyruvate  (cytosol)
   Genes: pckA

Genes: Bovatus_RS09865, Bovatus_RS05905, mazG, surE, pckA

Subsystem: Anaplerotic Reactions